Histidine metabolism in Achromobacter xylosoxidans
Subsystem of Achromobacter xylosoxidans GCA_001815425.1 (cristalzucsd/Achromobacter_xylosoxidans), a genome-scale metabolic model of Achromobacter xylosoxidans. It holds 14 reactions and 18 genes.
The model file names no subsystems; reactions are grouped by the subsystem or pathway that their identifiers have in BiGG, VMH, KEGG or MetaCyc, so a group may be only a fragment of its pathway.

reaction | equation | compartment | EC | gene rule | PMID
Phosphoribosylpyrophosphate synthetase | Alpha-D-Ribose 5-phosphate + ATP ⇌ H+ + 5-Phospho-alpha-D-ribose 1-diphosphate + AMP | cytoplasm | 2.7.6.1 | G_OFO64970__46__1 | -
ATP phosphoribosyltransferase | ATP + 5-Phospho-alpha-D-ribose 1-diphosphate → 1-(5-Phosphoribosyl)-ATP + Diphosphate | cytoplasm | 2.4.2.17 | G_OFO56868__46__1 and G_OFO60951__46__1 | -
Phosphoribosyl-ATP pyrophosphatase | 1-(5-Phosphoribosyl)-ATP + H2O → 1-(5-Phosphoribosyl)-AMP + H+ + Diphosphate | cytoplasm | 3.6.1.31 | G_OFO56876__46__1 | -
Phosphoribosyl-AMP cyclohydrolase | 1-(5-Phosphoribosyl)-AMP + H2O → 1-(5-Phosphoribosyl)-5-[(5-phosphoribosylamino)methylideneamino]imidazole-4-carboxamide | cytoplasm | 3.5.4.19 | G_OFO56875__46__1 | -
1-(5-phosphoribosyl)-5-[(5-phosphoribosylamino)methylideneamino)imidazole-4-carboxamide isomerase | 1-(5-Phosphoribosyl)-5-[(5-phosphoribosylamino)methylideneamino]imidazole-4-carboxamide ⇌ 5-[(5-phospho-1-deoxyribulos-1-ylamino)methylideneamino]-1-(5-phosphoribosyl)imidazole-4-carboxamide | cytoplasm | 5.3.1.16 | G_OFO56873__46__1 | -
Imidazole-glycerol-3-phosphate synthase | L-Glutamine + 5-[(5-phospho-1-deoxyribulos-1-ylamino)methylideneamino]-1-(5-phosphoribosyl)imidazole-4-carboxamide → H+ + 5-Amino-1-(5-Phospho-D-ribosyl)imidazole-4-carboxamide + D-erythro-1-(Imidazol-4-yl)glycerol 3-phosphate + L-Glutamate | cytoplasm | 4.1.3.-, 2.4.2.- | G_OFO56872__46__1 and G_OFO56874__46__1 | -
Imidazoleglycerol-phosphate dehydratase | D-erythro-1-(Imidazol-4-yl)glycerol 3-phosphate → 3-(Imidazol-4-yl)-2-oxopropyl phosphate + H2O | cytoplasm | 4.2.1.19 | G_OFO56871__46__1 | -
Histidinol-phosphate transaminase | L-Glutamate + 3-(Imidazol-4-yl)-2-oxopropyl phosphate → 2-Oxoglutarate + L-Histidinol phosphate | cytoplasm | 2.6.1.9 | G_OFO56870__46__1 or G_OFO60946__46__1 | -
Histidinol-phosphatase | L-Histidinol phosphate + H2O → Phosphate + L-Histidinol | cytoplasm | 3.1.3.15 | G_OFO66495__46__1 or G_OFO71336__46__1 | -
Histidinol dehydrogenase | 2 NAD+ + H2O + L-Histidinol → 3 H+ + L-Histidine + 2 NADH | cytoplasm | 1.1.1.23 | G_OFO56869__46__1 | -
Histidase r | L-Histidine → Ammonium + Urocanate | cytoplasm | 4.3.1.3 | G_OFO56973__46__1 | -
Urocanase | H2O + Urocanate → 4-Imidazolone-5-propanoate | cytoplasm | 4.2.1.49 | G_OFO56975__46__1 | -
4 Imidazolone 5 propanoate propionase | H2O + 4-Imidazolone-5-propanoate → N-Formimino-L-glutamate | cytoplasm | - | G_OFO56972__46__1 | -
N Formimino L glutamate formiminohydrolase | H2O + N-Formimino-L-glutamate → L-Glutamate + Formamide | cytoplasm | - | G_OFO67476__46__1 | -